# Cardiolipin Biosynthesis CL(18:2(9Z,12Z)/20:5(5Z,8Z,11Z,14Z,17Z)/16:0/20:4(5Z,8Z,11Z,14Z)) (SMP0218322)

Organism: Homo sapiens
Category: Metabolite Pathway / Metabolic

## Description
Cardiolipin (CL) is an important component of the inner mitochondrial membrane where it constitutes about 20% of the total lipid composition. It is essential for the optimal function of numerous enzymes that are involved in mitochondrial energy metabolism (Wikipedia). Cardiolipin biosynthesis occurs mainly in the mitochondria, but there also exists an alternative synthesis route for CDP-diacylglycerol that takes place in the endoplasmic reticulum. This second route may supplement this pathway. All membrane-localized enzymes are coloured dark green in the image. First, dihydroxyacetone phosphate (or glycerone phosphate) from glycolysis is used by the cytosolic enzyme glycerol-3-phosphate dehydrogenase [NAD(+)] to synthesize sn-glycerol 3-phosphate. Second, the mitochondrial outer membrane enzyme glycerol-3-phosphate acyltransferase esterifies an acyl-group to the sn-1 position of sn-glycerol 3-phosphate to form 1-acyl-sn-glycerol 3-phosphate (lysophosphatidic acid or LPA). Third, the enzyme 1-acyl-sn-glycerol-3-phosphate acyltransferase converts LPA into phosphatidic acid (PA or 1,2-diacyl-sn-glycerol 3-phosphate) by esterifying an acyl-group to the sn-2 position of the glycerol backbone. PA is then transferred to the inner mitochondrial membrane to continue cardiolipin synthesis. Fourth, magnesium-dependent phosphatidate cytidylyltransferase catalyzes the conversion of PA into CDP-diacylglycerol. Fifth, CDP-diacylglycerol--glycerol-3-phosphate 3-phosphatidyltransferase synthesizes phosphatidylglycerophosphate (PGP). Sixth, phosphatidylglycerophosphatase and protein-tyrosine phosphatase dephosphorylates PGP to form phosphatidylglycerol (PG). Last, cardiolipin synthase catalyzes the synthesis of cardiolipin by transferring a phosphatidyl group from a second CDP-diacylglycerol to PG. It requires a divalent metal cation cofactor.

## References
PMID 16678169, PMID 21173190, PMID 22409430, PMID 18238778, PMID 24549054, PMID 7772607, PMID 14702039, PMID 17974005